53436.3 (emmamglass/Bacterial_Pathogens_GENRE_Database): Phenylalanine, tyrosine and tryptophan biosynthesis
Organism: Treponema pallidum subsp. endemicum
3 reactions and 1 gene.
The model file names no subsystems; reactions are grouped by the subsystem or pathway that their identifiers have in BiGG, VMH, KEGG or MetaCyc, so a group may be only a fragment of its pathway.
Gene identifiers with a prefix, such as pla:Plav_0286, appear to be sequence matches in KEGG and can belong to other species.

1. L-Arogenate hydro-lyase (decarboxylating), EC 4.2.1.51, 4.2.1.91
   Pretyrosine + H+ → H2O + CO2 + L-Phenylalanine  (cytosol)
   Genes: pla:Plav_0286

2. Chorismate Mutase, EC 5.4.99.5
   Chorismate → Prephenate  (cytosol)

3. Prephenate Dehydratase, EC 4.2.1.51, 4.2.1.91
   Prephenate + H+ → Phenylpyruvate + H2O + CO2  (cytosol)
   Genes: pla:Plav_0286